One subsystem of Generated by homology with MetaCyc database (JunGeng/Microbiota-D3), a genome-scale metabolic model of Ruminococcus sp.: 3 reactions and 3 genes.

- ATP + L-glutamate => ADP + gamma-L-glutamyl 5-phosphate in the system. glutamate 5-kinase;gamma-glutamyl kinase (EC 2.7.2.11), encoded by YP_007782629.1.
- gamma-L-glutamyl 5-phosphate + NADPH + H+ => L-glutamate-5-semialdehyde + NADP+ + phosphate in the system. glutamate-5-semialdehyde dehydrogenase;gamma-glutamyl phosphate reductase (EC 1.2.1.41), encoded by YP_007782631.1.
- (S)-1-pyrroline-5-carboxylate + NADH-P-OR-NOP + 2 H+ => NAD(P)+ + L-proline in the system. pyrroline-5-carboxylate reductase;PCA reductase (EC 1.5.1.2), encoded by YP_007785211.1.

Genes: YP_007782631.1, YP_007782629.1, YP_007785211.1

Subsystem: L-proline biosynthesis I